One subsystem of Bacillus subtilis subsp. subtilis str. 168 SEED model (ModelSEED/ProjectNotebooks), a genome-scale metabolic model of Bacillus subtilis subsp. subtilis str. 168: 12 reactions and 13 genes.

1. S-Adenosyl-L-methionine:uroporphyrin-III C-methyltransferase, EC 4.99.1.4
   2 H+ + Siroheme <=> Sirohydrochlorin + Fe2+  (cytosol)
   Genes: peg.1564

2. Protoporphyrin ferro-lyase, EC 4.99.1.1
   Protoporphyrin + Fe2+ <=> Heme + 2 H+  (cytosol)
   Genes: peg.1013

3. L-glutamate-semialdehyde: NADP+, EC 1.2.1.70
   NADPH + H+ + L-Glutamyl-tRNA-Glu <=> NADP + L-Glutamate1-semialdehyde + tRNA-Glu  (cytosol)
   Genes: peg.2820

4. (S)-4-Amino-5-oxopentanoate 4,5-aminomutase, EC 5.4.3.8
   5-Aminolevulinate <=> L-Glutamate1-semialdehyde  (cytosol)
   Genes: (peg.2815) or (peg.870)

5. 5-Aminolevulinate hydro-lyase(adding 5-aminolevulinate and, EC 4.2.1.24
   2 5-Aminolevulinate => 2 H2O + H+ + Porphobilinogen  (cytosol)
   Genes: peg.2816

6. Porphobilinogen ammonia-lyase (polymerizing), EC 2.5.1.61
   H2O + 4 Porphobilinogen => 4 NH3 + Hydroxymethylbilane  (cytosol)
   Genes: peg.2818

7. Hydroxymethylbilane hydro-lyase(cyclizing), EC 4.2.1.75
   Hydroxymethylbilane <=> H2O + UroporphyrinogenIII  (cytosol)
   Genes: (peg.2817) or (peg.329)

8. Uroporphyrinogen-III carboxy-lyase, EC 4.1.1.37
   4 H+ + UroporphyrinogenIII <=> 4 CO2 + CoproporphyrinogenIII  (cytosol)
   Genes: peg.1012

9. coproporphyrinogen-III:S-adenosyl-L-methionine, EC 1.3.99.22
   2 S-Adenosyl-L-methionine + CoproporphyrinogenIII <=> 2 CO2 + 2 L-Methionine + ProtoporphyrinogenIX + 2 5'-Deoxyadenosine  (cytosol)
   Genes: peg.984

10. Protoporphyrinogen-IX:oxygen oxidoreductase, EC 1.3.3.4
   3 O2 + 2 ProtoporphyrinogenIX <=> 6 H2O + 2 Protoporphyrin  (cytosol)
   Genes: peg.1014

11. S-Adenosyl-L-methionine:uroporphyrin-III C-methyltransferase, EC 2.1.1.107
   2 S-Adenosyl-L-methionine + UroporphyrinogenIII <=> 2 S-Adenosyl-homocysteine + 2 H+ + Precorrin 2  (cytosol)
   Genes: (peg.1563) or (peg.329)

12. Uroporphyrinogen I carboxy-lyase, EC 4.1.1.37
   4 H+ + UroporphyrinogenI <=> 4 CO2 + CoproporphyrinogenI  (cytosol)
   Genes: peg.1012

Genes: peg.1564, peg.1012, peg.2818, peg.2820, peg.1013, peg.1014, peg.2816, peg.2817, peg.329, peg.1563, peg.984, peg.2815, peg.870

Subsystem: Heme and Siroheme Biosynthesis